Galactose metabolism in Edwardsiella tarda DT
Subsystem of AGORA2 Edwardsiella tarda DT, a genome-scale metabolic model of Edwardsiella tarda DT, version 2.01. It holds 7 reactions and 16 genes.

1. 2-dehydro-3-deoxy-6-phosphogalactonate aldolase, EC 4.1.2.21
   2-Dehydro-3-deoxy-D-galactonate 6-phosphate <-> Glyceraldehyde 3-phosphate + Pyruvate  (cytosol)
   Genes: ETDT_RS15950

2. Tagatose-bisphosphate aldolase, EC 4.1.2.40
   D-Tagatose 1,6-biphosphate <-> Dihydroxyacetone phosphate + Glyceraldehyde 3-phosphate  (cytosol)
   Genes: ETDT_RS11830 or ETDT_RS06755

3. Galactokinase, EC 2.7.1.6
   ATP + D-Galactose -> ADP + D-galactopyranose 1-phosphate + H+  (cytosol)
   Genes: ETDT_RS06580 or WP_035603763.1

4. Galactose-1-Phosphate Uridylyltransferase, EC 2.7.7.10, 2.7.7.64
   D-galactopyranose 1-phosphate + H+ + UTP <-> Diphosphate + UDP-D-galactose(2-)  (cytosol)
   Genes: ETDT_RS06585 or WP_035603766.1

5. UDPglucose 4-Epimerase, EC 5.1.3.2
   UDPglucose <-> UDP-D-galactose(2-)  (cytosol)
   Genes: ETDT_RS06590 or ETDT_RS13525 or WP_035603769.1

6. UTP-Glucose-1-Phosphate Uridylyltransferase, EC 2.7.7.9
   D-Glucose 1-phosphate + H+ + UTP <-> Diphosphate + UDPglucose  (cytosol)
   Genes: ETDT_RS13530 or WP_035606431.1 or WP_035604915.1 or ETDT_RS09705

7. 1,4-Lactone hydroxyacylhydrolase
   1,4-Lactone + H2O <-> 4-Hydroxyacid + H+  (cytosol)
   Genes: WP_035605591.1 or WP_035602703.1

Genes: ETDT_RS15950, ETDT_RS06580, WP_035603763.1, ETDT_RS06585, WP_035603766.1, ETDT_RS13530, WP_035606431.1, WP_035604915.1, ETDT_RS09705, WP_035605591.1, WP_035602703.1, ETDT_RS11830, ETDT_RS06755, ETDT_RS06590, ETDT_RS13525, WP_035603769.1